ecModel_batch (SysBioChalmers/EnzymeConstrained_humanModels): Porphyrin metabolism
Organism: Homo sapiens
25 reactions and 15 genes.

- 4 Fe2+ + 4 H+ + O2 -> pmet_HMR_3991 in the extracellular. (arm), encoded by HPS3 or FXN or FTH1.
- pmet_HMR_3991 + 0.0022002 prot_Q969F9 -> 4 Fe3+ + 2 H2O in the extracellular. (No1), encoded by HPS3.
- pmet_HMR_3991 + 0.0022002 prot_Q16595 -> 4 Fe3+ + 2 H2O in the extracellular. (No2), encoded by FXN.
- pmet_HMR_3991 + 0.0022002 prot_P02794 -> 4 Fe3+ + 2 H2O in the extracellular. (No3), encoded by FTH1.
- 2-amino-3-oxoadipate + H+ -> pmet_HMR_4657 in the mitochondria. (arm), encoded by ALAS1 or CPNE7.
- 0.00030193 prot_P13196 [extracellular] + pmet_HMR_4657 [mitochondria] -> 5-aminolevulinate [mitochondria] + CO2 [mitochondria]. (No1), encoded by ALAS1.
- 0.00030193 prot_Q9UBL6 [extracellular] + pmet_HMR_4657 [mitochondria] -> 5-aminolevulinate [mitochondria] + CO2 [mitochondria]. (No2), encoded by CPNE7.
- 2 5-aminolevulinate [cytosol] + 7.8324e-05 prot_P13716 [extracellular] -> H+ [cytosol] + 2 H2O [cytosol] + porphobilinogen [cytosol]. (No1), encoded by ALAD.
- H2O [cytosol] + 4 porphobilinogen [cytosol] + 0.0044444 prot_P08397 [extracellular] -> 4 H+ [cytosol] + hydroxymethylbilane [cytosol] + 4 NH3 [cytosol]. (No1), encoded by HMBS.
- hydroxymethylbilane -> H2O + uroporphyrinogen I in the cytosol. (reversible), no gene assigned.
- H2O + uroporphyrinogen I -> hydroxymethylbilane in the cytosol. HMR 4771, no gene assigned.
- hydroxymethylbilane [cytosol] + 3.1211e-07 prot_P10746 [extracellular] -> H2O [cytosol] + uroporphyrinogen III [cytosol]. (No1), encoded by UROS.
- 4 H+ [cytosol] + uroporphyrinogen III [cytosol] + 0.00087627 prot_P06132 [extracellular] -> 4 CO2 [cytosol] + coproporphyrinogen III [cytosol]. (No1), encoded by UROD.
- coproporphyrinogen III [cytosol] + 2 H+ [cytosol] + O2 [cytosol] + 0.01634 prot_P36551 [extracellular] -> 2 CO2 [cytosol] + 2 H2O [cytosol] + protoporphyrinogen IX [cytosol]. (No1), encoded by CPOX.
- 3 O2 [cytosol] + protoporphyrinogen IX [cytosol] + 0.0055556 prot_P50336 [extracellular] -> 3 H2O2 [cytosol] + protoporphyrin [cytosol]. (No1), encoded by PPOX.
- 4 H+ [cytosol] + uroporphyrinogen I [cytosol] + 0.00087627 prot_P06132 [extracellular] -> 4 CO2 [cytosol] + coproporphyrinogen I [cytosol]. (No1), encoded by UROD.
- 3 O2 [mitochondria] + protoporphyrinogen IX [mitochondria] + 0.0055556 prot_P50336 [extracellular] -> 3 H2O2 [mitochondria] + protoporphyrin [mitochondria]. (No1), encoded by PPOX.
- Fe2+ [mitochondria] + protoporphyrin [mitochondria] + 0.0027778 prot_P22830 [extracellular] -> 2 H+ [cytosol] + heme [mitochondria]. (No1), encoded by FECH.
- apocytochrome-C [mitochondria] + heme [mitochondria] + 1.5263e-07 prot_P53701 [extracellular] -> cytochrome-C [mitochondria]. (No1), encoded by HCCS.
- biliverdin + H+ + NADH -> pmet_HMR_4764 in the cytosol. (arm), encoded by BLVRB or BLVRA.
- pmet_HMR_4764 [cytosol] + 2.9301e-06 prot_P30043 [extracellular] -> bilirubin [cytosol] + NAD+ [cytosol]. (No1), encoded by BLVRB.
- pmet_HMR_4764 [cytosol] + 2.9301e-06 prot_P53004 [extracellular] -> bilirubin [cytosol] + NAD+ [cytosol]. (No2), encoded by BLVRA.
- biliverdin + H+ + NADPH -> pmet_HMR_8634 in the cytosol. (arm), encoded by BLVRB or BLVRA.
- 2.9301e-06 prot_P30043 [extracellular] + pmet_HMR_8634 [cytosol] -> bilirubin [cytosol] + NADP+ [cytosol]. (No1), encoded by BLVRB.
- 2.9301e-06 prot_P53004 [extracellular] + pmet_HMR_8634 [cytosol] -> bilirubin [cytosol] + NADP+ [cytosol]. (No2), encoded by BLVRA.